One subsystem of iAL1080 - Vreelandella boliviensis LC1 genome-scale metabolic model (liandut/iAL1080_ModelQCer), a genome-scale metabolic model of Vreelandella boliviensis LC1: 4 reactions and 3 genes.
The model file names no subsystems; reactions are grouped by the subsystem or pathway that their identifiers have in BiGG, VMH, KEGG or MetaCyc, so a group may be only a fragment of its pathway.

reaction | equation | compartment | EC | gene rule | PMID
4HGLSD | L 4 Hydroxyglutamate semialdehyde + H2O + NAD+ <=> L erythro 4 Hydroxyglutamate + 2 H+ + NADH | cytosol | 1.2.1.-, 1.2.1.88 | - | -
Glycerate kinase | ATP + (R)-Glycerate => 3-Phospho-D-glycerate + ADP + H+ | cytosol | 2.7.1.31 | EHJ92992_1 | -
Glycolate dehydrogenase (NAD) | Glyoxylate + H+ + NADH => Glycolate + NAD+ | cytosol | 1.1.1.26, 1.1.1.29, 1.1.1.79 | EHJ91725_1 or EHJ92805_1 | -
Glycolate dehydrogenase (NADP) | Glyoxylate + H+ + NADPH => Glycolate + NADP+ | cytosol | 1.1.1.79 | EHJ92805_1 | -

Genes: EHJ92992_1, EHJ91725_1, EHJ92805_1

Subsystem: Glyoxylate Metabolism